KBase model GCF_000011965.2: Ubiquinone and other terpenoid-quinone biosynthesis
Organism: Ruegeria pomeroyi DSS-3
14 reactions and 18 genes.
The model file names no subsystems; reactions are grouped by the subsystem or pathway that their identifiers have in BiGG, VMH, KEGG or MetaCyc, so a group may be only a fragment of its pathway.

reaction | equation | compartment | EC | gene rule | PMID
solanesyl-diphosphate:4-hydroxybenzoate nonaprenyltransferase | 4-Hydroxybenzoate + Solanesyl diphosphate <=> PPi + H+ + Nonaprenyl-4-hydroxybenzoate | cytosol | 2.5.1.39 | SPO_RS18390 | -
L-Tyrosine:2-oxoglutarate aminotransferase | 2-Oxoglutarate + L-Tyrosine <=> L-Glutamate + p-hydroxyphenylpyruvate | cytosol | 2.6.1.1, 2.6.1.5, 2.6.1.57 | (SPO_RS10810 and SPO_RS21735 and SPO_RS20105 and SPO_RS10870 and SPO_RS08575 and SPO_RS07480 and SPO_RS20585 and SPO_RS20660 and SPO_RS06440 and SPO_RS20830 and SPO_RS02945) or SPO_RS18880 or (SPO_RS07480 and SPO_RS16095 and SPO_RS15345) | -
4-Hydroxyphenylpyruvate:oxygen oxidoreductase (hydroxylating,decarboxylating) | O2 + p-hydroxyphenylpyruvate <=> CO2 + Homogentisate | cytosol | 1.13.11.27 | SPO_RS07275 | -
all-trans-octaprenyl-diphosphate:4-hydroxybenzoate 3-octaprenyltransferase | 4-Hydroxybenzoate + Farnesylfarnesylgeraniol => PPi + H+ + 3-Octaprenyl-4-hydroxybenzoate | cytosol | 2.5.1.-, 2.5.1.39 | SPO_RS18390 | -
3-octaprenyl-4-hydroxybenzoate carboxy-lyase | H+ + 3-Octaprenyl-4-hydroxybenzoate => CO2 + 2-Octaprenylphenol | cytosol | 4.1.1.- | - | -
rxn03394 | NADPH + O2 + H+ + 2-Octaprenylphenol => H2O + NADP + 2-Octaprenyl-6-hydroxyphenol | cytosol | 1.14.13.- | SPO_RS00740 | -
S-adenosyl-L-methionine:3-(all-trans-octaprenyl)benzene-1,2-diol 2-O-methyltransferase | S-Adenosyl-L-methionine + 2-Octaprenyl-6-hydroxyphenol <=> S-Adenosyl-homocysteine + H+ + 2-Octaprenyl-6-methoxyphenol | cytosol | 2.1.1.222 | SPO_RS00340 | -
3-demethylubiquinone-9 3-o-methyltransferase | S-Adenosyl-L-methionine + 2-Octaprenyl-3-methyl-5-hydroxy-6-methoxy-1,4-benzoquinone <=> S-Adenosyl-homocysteine + H+ + Ubiquinone-8 | cytosol | 2.1.1.64 | SPO_RS00340 | -
(1R,6R)-6-hydroxy-2-succinylcyclohexa-2,4-diene-1-carboxylate hydrolyase (2-succinylbenzoate-forming) | SHCHC => H2O + Succinylbenzoate | cytosol | 4.2.1.113 | - | -
O-Succinylbenzoate:CoA ligase (AMP-forming) | ATP + CoA + Succinylbenzoate => PPi + AMP + H+ + Succinylbenzoyl-CoA | cytosol | 6.2.1.26 | - | -
O-Succinylbenzoyl-CoA 1,4-dihydroxy-2-naphthoate-lyase | Succinylbenzoyl-CoA => CoA + 1-4-Dihydroxy-2-naphthoate | cytosol | 4.1.3.36 | - | -
Chorismate hydroxymutase | Chorismate => Isochorismate | cytosol | 5.4.4.2, 5.4.99.6 | - | -
rxn03397_c0 | S-Adenosyl-L-methionine + 2-Octaprenyl-6-methoxy-1,4-benzoquinone => S-Adenosyl-homocysteine + H+ + 2-Octaprenyl-3-methyl-6-methoxy-1,4-benzoquinone | cytosol | 2.1.1.201 | - | -
2-Octaprenyl-3-methyl-6-methoxy-1,4-benzoquinone ,NADPH2:oxygen oxidoreductase | NADPH + O2 + H+ + 2-Octaprenyl-3-methyl-6-methoxy-1,4-benzoquinone => H2O + NADP + 2-Octaprenyl-3-methyl-5-hydroxy-6-methoxy-1,4-benzoquinone | cytosol | 1.14.13.- | - | -

Genes: SPO_RS00340, SPO_RS18390, SPO_RS10810, SPO_RS21735, SPO_RS20105, SPO_RS10870, SPO_RS08575, SPO_RS07480, SPO_RS20585, SPO_RS20660, SPO_RS06440, SPO_RS20830, SPO_RS02945, SPO_RS18880, SPO_RS16095, SPO_RS15345, SPO_RS07275, SPO_RS00740